One subsystem of AGORA2 Escherichia coli W, a genome-scale metabolic model of Escherichia coli W, version 2.01: 24 reactions and 19 genes.

reaction | equation | compartment | EC | gene rule | PMID
4-amino-4-deoxychorismate synthase | chorismate + L-glutamine → 4-amino-4-deoxychorismate + L-glutamate | cytosol | 2.6.1.85 | 566546.4.1976_22.peg or 566546.4.3570_21.peg | -
4-aminobenzoate synthase | 4-amino-4-deoxychorismate → 4-Aminobenzoate + proton + Pyruvate | cytosol | 4.1.3.38 | 566546.4.1199.peg | -
dihydropteroate synthase | 2-Amino-4-hydroxy-6-hydroxymethyl-7,8-dihydropteridine + 4-Aminobenzoate → Dihydropteroate + Water | cytosol | 2.5.1.15 | WFL_RS17660 | -
dihydrofolate synthase | ATP + Dihydropteroate + L-glutamate → ADP + 7,8-Dihydrofolate + proton + hydrogenphosphate | cytosol | 6.3.2.12 | 566546.4.2487_11_19.peg | -
dihydrofolate reductase | 7,8-Dihydrofolate + Nicotinamide adenine dinucleotide phosphate ⇌ Folate + Nicotinamide adenine dinucleotide phosphate - reduced | cytosol | 1.5.1.3 | WFL_RS09055 or WFL_RS00255 | -
Dihydrofolate Reductase | 7,8-Dihydrofolate + proton + Nicotinamide adenine dinucleotide phosphate - reduced ⇌ Nicotinamide adenine dinucleotide phosphate + 5,6,7,8-Tetrahydrofolate | cytosol | 1.5.1.3 | 566546.4.47_12.peg | -
TetrahydrofolateL-glutamate gamma-ligase (ADP-forming) | ATP + L-glutamate + 5,6,7,8-Tetrahydrofolate → ADP + proton + hydrogenphosphate + Tetrahydrofolyl-[Glu](2) | cytosol | 6.3.2.17 | 566546.4.2487_11_19.peg | -
dihydropteroate synthase | 2-Amino-4-hydroxy-6-hydroxymethyl-7,8-dihydropteridine diphosphate + 4-Aminobenzoate → Dihydropteroate + Diphosphate | cytosol | 2.5.1.15 | 566546.4.3412.peg | -
Folylpolyglutamate Synthetase (10Fthf) | 10-Formyltetrahydrofolate + ATP + 4 L-glutamate → 10-formyltetrahydrofolate-[Glu](5) + ADP + 3 Water + proton + hydrogenphosphate | cytosol | 6.3.2.17 | WFL_RS12845 and WFL_RS12845 | -
alkaline phosphatase (Dihydroneopterin) | 7,8-dihydroneopterin 3-triphosphate(4-) + 3 Water → Dihydroneopterin + 2 proton + 3 hydrogenphosphate | cytosol | 3.1.3.1 | WFL_RS02325 | -
dihydroneopterin aldolase | Dihydroneopterin → 2-Amino-4-hydroxy-6-hydroxymethyl-7,8-dihydropteridine + glycolaldehyde | cytosol | 4.1.2.25 | 566546.4.3287_7.peg | -
2-amino-4-hydroxy-6-hydroxymethyldihydropteridine diphosphokinase | 2-Amino-4-hydroxy-6-hydroxymethyl-7,8-dihydropteridine + ATP → 2-Amino-4-hydroxy-6-hydroxymethyl-7,8-dihydropteridine diphosphate + AMP + proton | cytosol | 2.7.6.3 | 566546.4.141.peg | -
Meso-diaminopimelate D-dehydrogenase | meso-2,6-Diaminoheptanedioate + Water + Nicotinamide adenine dinucleotide phosphate ⇌ proton + L-2-Amino-6-oxopimelate + Nicotinamide adenine dinucleotide phosphate - reduced + Ammonium | cytosol | 1.4.1.16 | 566546.4.3050.peg | -
Dihydroneopterin triphosphate pyrophosphatase | 7,8-dihydroneopterin 3-triphosphate(4-) + Water → Dihydroneopterin monophosphate + proton + Diphosphate | cytosol | 3.6.1.- | - | -
Dihydroneopterin monophosphate dephosphorylase | Dihydroneopterin monophosphate + Water → Dihydroneopterin + hydrogenphosphate | cytosol | 3.6.1.- | - | -
5-Formethyltetrahydrofolate Cyclo-Ligase | 5-formyltetrahydrofolate(2-) + ATP → ADP + 5,10-Methenyltetrahydrofolate + hydrogenphosphate | cytosol | 6.3.3.2 | WFL_RS16205 | -
Methenyltetrahydrofolate Cyclohydrolase | Water + 5,10-Methenyltetrahydrofolate ⇌ 10-Formyltetrahydrofolate + proton | cytosol | 3.5.4.9 | WFL_RS03070 and WFL_RS03070 | -
formyltetrahydrofolate deformylase | 10-Formyltetrahydrofolate + Water → Formate + proton + 5,6,7,8-Tetrahydrofolate | cytosol | 3.5.1.10 | WFL_RS06785 | -
Methylenetetrahydrofolate Dehydrogenase (NADP) | 5,10-Methylenetetrahydrofolate + Nicotinamide adenine dinucleotide phosphate ⇌ 5,10-Methenyltetrahydrofolate + Nicotinamide adenine dinucleotide phosphate - reduced | cytosol | 1.5.1.5 | WFL_RS03070 and WFL_RS03070 | -
methylenetetrahydrofolate reductase NADPH2 | 5-Methyltetrahydrofolate + Nicotinamide adenine dinucleotide phosphate ⇌ 2 proton + 5,10-Methylenetetrahydrofolate + Nicotinamide adenine dinucleotide phosphate - reduced | cytosol | 1.5.1.20 | WFL_RS21970 | -
GTP 7, 8-8, 9-Dihydrolase | GTP + Water → Formamidopyrimidine nucleoside triphosphate | cytosol | 3.5.4.16 | WFL_RS12060 | -
Formamidopyrimidine Nucleoside Triphosphate 7, 8-8, 9-Dihydrolase | Formamidopyrimidine nucleoside triphosphate + Water → 2,5-Diaminopyrimidine nucleoside triphosphate + Formate + proton | cytosol | 3.5.4.16 | WFL_RS12060 | -
GTP 7, 8-8, 9-Dihydrolase | 2,5-Diaminopyrimidine nucleoside triphosphate → 2,5-Diamino-6-(5-triphosphoryl-3,4-trihydroxy-2-oxopentyl)- amino-4-oxopyrimidine | cytosol | 3.5.4.16 | WFL_RS12060 | -
2-Amino-4-Hydroxy-6- (Erythro-1, 2, 3-Trihydroxypropyl) Dihydropteridine Triphosphate 7, 8-8, 9-Dihydrolase | 7,8-dihydroneopterin 3-triphosphate(4-) + Water → 2,5-Diamino-6-(5-triphosphoryl-3,4-trihydroxy-2-oxopentyl)- amino-4-oxopyrimidine | cytosol | 3.5.4.16 | WFL_RS12060 | -

Genes: 566546.4.1199.peg, 566546.4.1976_22.peg, 566546.4.3570_21.peg, WFL_RS02325, 566546.4.3050.peg, WFL_RS09055, WFL_RS00255, 566546.4.47_12.peg, 566546.4.2487_11_19.peg, 566546.4.3287_7.peg, WFL_RS17660, 566546.4.3412.peg, WFL_RS12845, WFL_RS16205, WFL_RS06785, 566546.4.141.peg, WFL_RS21970, WFL_RS03070, WFL_RS12060

Subsystem: Folate metabolism